Transport, Inner Membrane in an organism or community that the file does not name (part 2 of 2)
Subsystem of SRR9275445.asm1 (Gibbons-Lab/2021_microbiome_course_data), a genome-scale metabolic model of an organism or community that the file does not name. It holds 198 reactions and 98 genes.
The model file names no subsystems; reactions are grouped by the subsystem or pathway that their identifiers have in BiGG, VMH, KEGG or MetaCyc, so a group may be only a fragment of its pathway.

- ATP [cytosol] + H2O [cytosol] + D-Methionine [periplasm] → ADP [cytosol] + H+ [cytosol] + D-Methionine [cytosol] + Phosphate [cytosol]. D-methionine transport via ABC system (periplasm), encoded by (k141_47_10 and k141_47_9) or (k141_47_8 and k141_47_9). Rhea 29767, 29768; MetaNetX MNXR101472.
- H+ [periplasm] + S-Methyl-L-methionine [periplasm] → H+ [cytosol] + S-Methyl-L-methionine [cytosol]. S-methylmethionine permease (periplasm), encoded by k141_71_14. MetaNetX MNXR101658.
- Potassium [cytosol] + Ammonium [periplasm] → Potassium [periplasm] + Ammonium [cytosol]. Ammonium transport out via K+ antiport (periplasm), encoded by k141_58_95. MetaNetX MNXR101952.
- ATP [cytosol] + H2O [cytosol] + Nitrate [periplasm] → ADP [cytosol] + H+ [cytosol] + Nitrate [cytosol] + Phosphate [cytosol]. Nitrate transport via ABC system (periplasm) (EC 3.6.3.26), encoded by k141_30_15 or (k141_30_15 and k141_63_126). Rhea 13181, 13182; MetaNetX MNXR101991.
- ATP [cytosol] + H2O [cytosol] + Ornithine [periplasm] → ADP [cytosol] + H+ [cytosol] + Ornithine [cytosol] + Phosphate [cytosol]. Ornithine transport via ABC system (periplasm) (EC 3.6.3.21), encoded by k141_67_126 or (k141_65_5 and k141_67_126) or (k141_65_5 and k141_65_6 and k141_67_126) or (k141_16_42 and k141_16_45 and k141_27_14 and k141_65_5). Rhea 29883, 29884; MetaNetX MNXR102222.
- ATP [cytosol] + H2O [cytosol] + 1,2-didodecanoyl-sn-glycerol 3-phosphate [cytosol] → ADP [cytosol] + H+ [cytosol] + 1,2-didodecanoyl-sn-glycerol 3-phosphate [periplasm] + Phosphate [cytosol]. Phosphatidate transport via ABC system (n-C12:0, periplasm), encoded by k141_32_9. MetaNetX MNXR102304.
- ATP [cytosol] + H2O [cytosol] + 1,2-ditetradecanoyl-sn-glycerol 3-phosphate [cytosol] → ADP [cytosol] + H+ [cytosol] + 1,2-ditetradecanoyl-sn-glycerol 3-phosphate [periplasm] + Phosphate [cytosol]. Phosphatidate transport via ABC system (n-C14:0, periplasm), encoded by k141_32_9. MetaNetX MNXR102305.
- ATP [cytosol] + H2O [cytosol] + 1,2-ditetradec-7-enoyl-sn-glycerol 3-phosphate [cytosol] → ADP [cytosol] + H+ [cytosol] + 1,2-ditetradec-7-enoyl-sn-glycerol 3-phosphate [periplasm] + Phosphate [cytosol]. Phosphatidate transport via ABC system (n-C14:1, periplasm), encoded by k141_32_9. MetaNetX MNXR102306.
- ATP [cytosol] + H2O [cytosol] + 1,2-dihexadecanoyl-sn-glycerol 3-phosphate [cytosol] → ADP [cytosol] + H+ [cytosol] + 1,2-dihexadecanoyl-sn-glycerol 3-phosphate [periplasm] + Phosphate [cytosol]. Phosphatidate transport via ABC system (n-C16:0, periplasm), encoded by k141_32_9. MetaNetX MNXR102307.
- ATP [cytosol] + H2O [cytosol] + 1,2-dihexadec-9-enoyl-sn-glycerol 3-phosphate [cytosol] → ADP [cytosol] + H+ [cytosol] + 1,2-dihexadec-9-enoyl-sn-glycerol 3-phosphate [periplasm] + Phosphate [cytosol]. Phosphatidate transport via ABC system (n-C16:1, periplasm), encoded by k141_32_9. MetaNetX MNXR102308.
- ATP [cytosol] + H2O [cytosol] + 1,2-dioctadecanoyl-sn-glycerol 3-phosphate [cytosol] → ADP [cytosol] + H+ [cytosol] + 1,2-dioctadecanoyl-sn-glycerol 3-phosphate [periplasm] + Phosphate [cytosol]. Phosphatidate transport via ABC system (n-C18:0, periplasm), encoded by k141_32_9. MetaNetX MNXR102309.
- ATP [cytosol] + H2O [cytosol] + 1,2-dioctadec-11-enoyl-sn-glycerol 3-phosphate [cytosol] → ADP [cytosol] + H+ [cytosol] + 1,2-dioctadec-11-enoyl-sn-glycerol 3-phosphate [periplasm] + Phosphate [cytosol]. Phosphatidate transport via ABC system (n-C18:1, periplasm), encoded by k141_32_9. MetaNetX MNXR102310.
- ATP [cytosol] + H2O [cytosol] + Phosphatidylethanolamine (didodecanoyl, n-C12:0) [cytosol] → ADP [cytosol] + H+ [cytosol] + Phosphatidylethanolamine (didodecanoyl, n-C12:0) [periplasm] + Phosphate [cytosol]. Phosphatidylethanolamine transport via ABC system (n-C12:0, periplasm), encoded by k141_32_9. MetaNetX MNXR102441.
- ATP [cytosol] + H2O [cytosol] + Phosphatidylethanolamine (ditetradecanoyl, n-C14:0) [cytosol] → ADP [cytosol] + H+ [cytosol] + Phosphatidylethanolamine (ditetradecanoyl, n-C14:0) [periplasm] + Phosphate [cytosol]. Phosphatidylethanolamine transport via ABC system (n-C14:0, periplasm), encoded by k141_32_9. MetaNetX MNXR102442.
- ATP [cytosol] + H2O [cytosol] + Phosphatidylethanolamine (ditetradec-7-enoyl, n-C14:1) [cytosol] → ADP [cytosol] + H+ [cytosol] + Phosphatidylethanolamine (ditetradec-7-enoyl, n-C14:1) [periplasm] + Phosphate [cytosol]. Phosphatidylethanolamine transport via ABC system (n-C14:1, periplasm), encoded by k141_32_9. MetaNetX MNXR102443.
- ATP [cytosol] + H2O [cytosol] + Phosphatidylethanolamine (dihexadecanoyl, n-C16:0) [cytosol] → ADP [cytosol] + H+ [cytosol] + Phosphatidylethanolamine (dihexadecanoyl, n-C16:0) [periplasm] + Phosphate [cytosol]. Phosphatidylethanolamine transport via ABC system (n-C16:0, periplasm), encoded by k141_32_9. MetaNetX MNXR102444.
- ATP [cytosol] + H2O [cytosol] + Phosphatidylethanolamine (dihexadec-9enoyl, n-C16:1) [cytosol] → ADP [cytosol] + H+ [cytosol] + Phosphatidylethanolamine (dihexadec-9enoyl, n-C16:1) [periplasm] + Phosphate [cytosol]. Phosphatidylethanolamine transport via ABC system (n-C16:1, periplasm), encoded by k141_32_9. MetaNetX MNXR102445.
- ATP [cytosol] + H2O [cytosol] + Phosphatidylethanolamine (dioctadecanoyl, n-C18:0) [cytosol] → ADP [cytosol] + H+ [cytosol] + Phosphatidylethanolamine (dioctadecanoyl, n-C18:0) [periplasm] + Phosphate [cytosol]. Phosphatidylethanolamine transport via ABC system (n-C18:0, periplasm), encoded by k141_32_9. MetaNetX MNXR102450.
- ATP [cytosol] + H2O [cytosol] + Phosphatidylethanolamine (dioctadec-11-enoyl, n-C18:1) [cytosol] → ADP [cytosol] + H+ [cytosol] + Phosphatidylethanolamine (dioctadec-11-enoyl, n-C18:1) [periplasm] + Phosphate [cytosol]. Phosphatidylethanolamine transport via ABC system (n-C18:1, periplasm), encoded by k141_32_9. MetaNetX MNXR102459.
- ATP [cytosol] + H2O [cytosol] + Phosphatidylglycerol (didodecanoyl, n-C12:0) [cytosol] → ADP [cytosol] + H+ [cytosol] + Phosphatidylglycerol (didodecanoyl, n-C12:0) [periplasm] + Phosphate [cytosol]. Phosphatidylglycerol transport via ABC system (n-C12:0, periplasm), encoded by k141_32_9. MetaNetX MNXR102516.
- ATP [cytosol] + H2O [cytosol] + Phosphatidylglycerol (ditetradecanoyl, n-C14:0) [cytosol] → ADP [cytosol] + H+ [cytosol] + Phosphatidylglycerol (ditetradecanoyl, n-C14:0) [periplasm] + Phosphate [cytosol]. Phosphatidylglycerol transport via ABC system (n-C14:0, periplasm), encoded by k141_32_9. MetaNetX MNXR102517.
- ATP [cytosol] + H2O [cytosol] + Phosphatidylglycerol (ditetradec-7-enoyl, n-C14:1) [cytosol] → ADP [cytosol] + H+ [cytosol] + Phosphatidylglycerol (ditetradec-7-enoyl, n-C14:1) [periplasm] + Phosphate [cytosol]. Phosphatidylglycerol transport via ABC system (n-C14:1, periplasm), encoded by k141_32_9. MetaNetX MNXR102518.
- ATP [cytosol] + H2O [cytosol] + Phosphatidylglycerol (dihexadecanoyl, n-C16:0) [cytosol] → ADP [cytosol] + H+ [cytosol] + Phosphatidylglycerol (dihexadecanoyl, n-C16:0) [periplasm] + Phosphate [cytosol]. Phosphatidylglycerol transport via ABC system (n-C16:0, periplasm), encoded by k141_32_9. MetaNetX MNXR102519.
- ATP [cytosol] + H2O [cytosol] + Phosphatidylglycerol (dihexadec-9-enoyl, n-C16:1) [cytosol] → ADP [cytosol] + H+ [cytosol] + Phosphatidylglycerol (dihexadec-9-enoyl, n-C16:1) [periplasm] + Phosphate [cytosol]. Phosphatidylglycerol transport via ABC system (n-C16:1, periplasm), encoded by k141_32_9. MetaNetX MNXR102520.
- ATP [cytosol] + H2O [cytosol] + Phosphatidylglycerol (dioctadecanoyl, n-C18:0) [cytosol] → ADP [cytosol] + H+ [cytosol] + Phosphatidylglycerol (dioctadecanoyl, n-C18:0) [periplasm] + Phosphate [cytosol]. Phosphatidylglycerol transport via ABC system (n-C18:0, periplasm), encoded by k141_32_9. MetaNetX MNXR102521.
- ATP [cytosol] + H2O [cytosol] + Phosphatidylglycerol (dioctadec-11-enoyl, n-C18:1) [cytosol] → ADP [cytosol] + H+ [cytosol] + Phosphatidylglycerol (dioctadec-11-enoyl, n-C18:1) [periplasm] + Phosphate [cytosol]. Phosphatidylglycerol transport via ABC system (n-C18:1, periplasm), encoded by k141_32_9. MetaNetX MNXR102524.
- ATP [cytosol] + H2O [cytosol] + Phosphatidylglycerophosphate (didodecanoyl, n-C12:0) [cytosol] → ADP [cytosol] + H+ [cytosol] + Phosphatidylglycerophosphate (didodecanoyl, n-C12:0) [periplasm] + Phosphate [cytosol]. Phosphatidylglycerophosphate transport via ABC system (n-C12:0, periplasm), encoded by k141_32_9. MetaNetX MNXR102550.
- ATP [cytosol] + H2O [cytosol] + Phosphatidylglycerophosphate (ditetradecanoyl, n-C14:0) [cytosol] → ADP [cytosol] + H+ [cytosol] + Phosphatidylglycerophosphate (ditetradecanoyl, n-C14:0) [periplasm] + Phosphate [cytosol]. Phosphatidylglycerophosphate transport via ABC system (n-C14:0, periplasm), encoded by k141_32_9. MetaNetX MNXR102551.
- ATP [cytosol] + H2O [cytosol] + Phosphatidylglycerophosphate (ditetradec-7-enoyl, n-C14:1) [cytosol] → ADP [cytosol] + H+ [cytosol] + Phosphatidylglycerophosphate (ditetradec-7-enoyl, n-C14:1) [periplasm] + Phosphate [cytosol]. Phosphatidylglycerophosphate transport via ABC system (n-C14:1, periplasm), encoded by k141_32_9. MetaNetX MNXR102552.
- ATP [cytosol] + H2O [cytosol] + Phosphatidylglycerophosphate (dihexadecanoyl, n-C16:0) [cytosol] → ADP [cytosol] + H+ [cytosol] + Phosphatidylglycerophosphate (dihexadecanoyl, n-C16:0) [periplasm] + Phosphate [cytosol]. Phosphatidylglycerophosphate transport via ABC system (n-C16:0, periplasm), encoded by k141_32_9. MetaNetX MNXR102553.
- ATP [cytosol] + H2O [cytosol] + Phosphatidylglycerophosphate (dihexadec-9-enoyl, n-C16:1) [cytosol] → ADP [cytosol] + H+ [cytosol] + Phosphatidylglycerophosphate (dihexadec-9-enoyl, n-C16:1) [periplasm] + Phosphate [cytosol]. Phosphatidylglycerophosphate transport via ABC system (n-C16:1, periplasm), encoded by k141_32_9. MetaNetX MNXR102554.
- ATP [cytosol] + H2O [cytosol] + Phosphatidylglycerophosphate (dioctadecanoyl, n-C18:0) [cytosol] → ADP [cytosol] + H+ [cytosol] + Phosphatidylglycerophosphate (dioctadecanoyl, n-C18:0) [periplasm] + Phosphate [cytosol]. Phosphatidylglycerophosphate transport via ABC system (n-C18:0, periplasm), encoded by k141_32_9. MetaNetX MNXR102555.
- ATP [cytosol] + H2O [cytosol] + Phosphatidylglycerophosphate (dioctadec-11-enoyl, n-C18:1) [cytosol] → ADP [cytosol] + H+ [cytosol] + Phosphatidylglycerophosphate (dioctadec-11-enoyl, n-C18:1) [periplasm] + Phosphate [cytosol]. Phosphatidylglycerophosphate transport via ABC system (n-C18:1, periplasm), encoded by k141_32_9. MetaNetX MNXR102558.
- H+ [periplasm] + L-Phenylalanine [periplasm] → H+ [cytosol] + L-Phenylalanine [cytosol]. L-phenylalanine reversible transport via proton symport (periplasm), encoded by k141_41_17. Rhea 28923, 28924; MetaNetX MNXR102635.
- Sodium [periplasm] + Propionate (n-C3:0) [periplasm] → Sodium [cytosol] + Propionate (n-C3:0) [cytosol]. Na+/Propionate symporter (periplasm), encoded by k141_4_8. MetaNetX MNXR103093.
- ATP [cytosol] + H2O [cytosol] + L-Proline [periplasm] → ADP [cytosol] + H+ [cytosol] + Phosphate [cytosol] + L-Proline [cytosol]. L-proline transport via ABC system (periplasm), encoded by k141_41_8 or k141_67_142 or (k141_16_43 and k141_27_15 and k141_27_17) or (k141_46_21 and k141_46_22 and k141_46_23 and k141_46_24). Rhea 29815, 29816; MetaNetX MNXR103210.
- H+ [periplasm] + L-Proline [periplasm] → H+ [cytosol] + L-Proline [cytosol]. L-proline reversible transport via proton symport (periplasm), encoded by k141_27_25 or k141_41_17. Rhea 28963, 28964; MetaNetX MNXR103211.
- Sodium [periplasm] + L-Proline [periplasm] → Sodium [cytosol] + L-Proline [cytosol]. Na+/Proline-L symporter (periplasm), encoded by k141_4_8. Rhea 28967, 28968; MetaNetX MNXR103197.
- ATP [cytosol] + H2O [cytosol] + Putrescine [periplasm] → ADP [cytosol] + H+ [cytosol] + Phosphate [cytosol] + Putrescine [cytosol]. Putrescine transport via ABC system (periplasm) (EC 3.6.3.31), encoded by k141_52_9 or k141_62_1 or k141_63_85 or k141_65_12 or (k141_42_41 and k141_63_85) or (k141_63_167 and k141_63_85). Rhea 29995, 29996; MetaNetX MNXR103338.
- H+ [periplasm] + Putrescine [periplasm] → H+ [cytosol] + Putrescine [cytosol]. Putrescine transport in via proton symport, encoded by k141_67_156. Rhea 28891, 28892; MetaNetX MNXR103340.
- Quinate [periplasm] ⇌ Quinate [cytosol]. Quinate transport (periplasm), no gene assigned. Rhea 35195, 35196; MetaNetX MNXR103397.
- H+ [periplasm] + Quinate [periplasm] → H+ [cytosol] + Quinate [cytosol]. Quinateproton symport transport, encoded by k141_58_8. MetaNetX MNXR103399.
- 3 hydroxy 5Z 8Z tetradecedienic acid [periplasm] ⇌ 3 hydroxy 5Z 8Z tetradecedienic acid [cytosol]. R 3 Hydroxy acid transport diffusion C142   periplasm, no gene assigned.
- ATP [cytosol] + H2O [cytosol] + D-Ribose [periplasm] → ADP [cytosol] + H+ [cytosol] + Phosphate [cytosol] + D-Ribose [cytosol]. D-ribose transport via ABC system (periplasm) (EC 3.6.3.17), encoded by k141_46_55 or (k141_27_1 and k141_46_55) or (k141_27_1 and k141_27_2 and k141_27_4) or (k141_27_2 and k141_27_3 and k141_27_4) or (k141_27_2 and k141_27_4 and k141_46_55) or (k141_27_2 and k141_32_15 and k141_63_169) or (k141_27_1 and k141_27_2 and k141_27_3 and k141_27_4). Rhea 29903, 29904; MetaNetX MNXR104034.
- ATP [cytosol] + H2O [cytosol] + Salmochelin-S4 [cytosol] → ADP [cytosol] + H+ [cytosol] + Phosphate [cytosol] + Salmochelin-S4 [periplasm]. Salmochelin S4 transport via ABC system periplasm, encoded by k141_32_8. MetaNetX MNXR104260.
- H+ [periplasm] + Shikimate [periplasm] → H+ [cytosol] + Shikimate [cytosol]. Shikimate transport in via proton symport (periplasm), encoded by k141_58_8. Rhea 28971, 28972; MetaNetX MNXR104393.
- ATP [cytosol] + H2O [cytosol] + Sulfite [periplasm] → ADP [cytosol] + H+ [cytosol] + Phosphate [cytosol] + Sulfite [cytosol]. Sulfite transport via ABC system (periplasm), encoded by k141_63_85 or (k141_42_41 and k141_63_85). MetaNetX MNXR104458.
- Phosphoenolpyruvate [cytosol] + Sucrose [periplasm] → Pyruvate [cytosol] + Sucrose 6-phosphate [cytosol]. Sucrose transport via PEP:Pyr  (periplasm), encoded by k141_15_52 or k141_63_8. MetaNetX MNXR104643.
- 2 4 6 Trinitrotoluene [periplasm] → 2 4 6 Trinitrotoluene [cytosol]. Trinitrotoluene transport via diffusion  periplasm to cytosol  irreversible, no gene assigned.
- Phosphoenolpyruvate [cytosol] + Trehalose [periplasm] → Pyruvate [cytosol] + Alpha,alpha'-Trehalose 6-phosphate [cytosol]. Trehalose transport via PEP:Pyr PTS (periplasm) (EC 2.7.1.69), encoded by k141_63_8. MetaNetX MNXR104931.
- H+ [periplasm] + L-Tryptophan [periplasm] → H+ [cytosol] + L-Tryptophan [cytosol]. L-tryptophan reversible transport via proton symport (periplasm), encoded by k141_41_17. Rhea 28879, 28880; MetaNetX MNXR104950.
- H+ [periplasm] + L-Tyrosine [periplasm] → H+ [cytosol] + L-Tyrosine [cytosol]. L-tyrosine reversible transport via proton symport (periplasm), encoded by k141_41_17. Rhea 28875, 28876; MetaNetX MNXR105003.
- 4-Hydroxybenzoate [periplasm] + H+ [periplasm] → 4-Hydroxybenzoate [cytosol] + H+ [cytosol]. UHBZ1t LPAREN pp RPAREN, encoded by k141_42_97. MetaNetX MNXR105109.
- H+ [periplasm] + Urate [periplasm] → H+ [cytosol] + Urate [cytosol]. Uric acid transporter, encoded by k141_47_78.
- H+ [periplasm] + Uracil [periplasm] → H+ [cytosol] + Uracil [cytosol]. Uracil transport in via proton symport (periplasm), encoded by k141_47_57 or k141_47_78. Rhea 29239, 29240; MetaNetX MNXR105148.
- Urea [periplasm] ⇌ Urea [cytosol]. Urea transport via facilitate diffusion (periplasm), encoded by k141_63_9. Rhea 32799, 32800; MetaNetX MNXR105156.
- H+ [periplasm] + Xanthine [periplasm] → H+ [cytosol] + Xanthine [cytosol]. Xanthine transport in via proton symport (periplasm), encoded by k141_47_57 or k141_47_78. Rhea 29663, 29664; MetaNetX MNXR105227.
- ATP [cytosol] + H2O [cytosol] + D-Xylose [periplasm] → ADP [cytosol] + H+ [cytosol] + Phosphate [cytosol] + D-Xylose [cytosol]. D-xylose transport via ABC system (periplasm), encoded by (k141_46_54 and k141_46_55) or (k141_46_54 and k141_46_55 and k141_46_56). Rhea 29899, 29900; MetaNetX MNXR105268.
- H+ [periplasm] + D-Xylose [periplasm] → H+ [cytosol] + D-Xylose [cytosol]. D-xylose transport in via proton symport (periplasm), encoded by k141_15_53. Rhea 28959, 28960; MetaNetX MNXR105271.
- ATP [cytosol] + H2O [cytosol] + (2R,4S)-2-methyl-2,3,3,4-tetrahydroxytetrahydrofuran [periplasm] → ADP [cytosol] + H+ [cytosol] + (2R,4S)-2-methyl-2,3,3,4-tetrahydroxytetrahydrofuran [cytosol] + Phosphate [cytosol]. Autoinducer-2 ABC transporter, encoded by k141_27_1 and k141_7_9.
- (2R,4S)-2-methyl-2,3,3,4-tetrahydroxytetrahydrofuran [cytosol] → (2R,4S)-2-methyl-2,3,3,4-tetrahydroxytetrahydrofuran [periplasm]. Quorum signal AI-2 exporter, no gene assigned.
- Arsenate [periplasm] + H+ [periplasm] → Arsenate [cytosol] + H+ [cytosol]. Arsenate reversible transport via symport (periplasm), encoded by k141_47_63. MetaNetX MNXR96074.
- Arsenate [cytosol] + Sodium [periplasm] → Arsenate [periplasm] + Sodium [cytosol]. Arsenate transporter via sodium antiport (periplasm), encoded by k141_47_3. MetaNetX MNXR96075.
- ATP [cytosol] + D-Carnitine [periplasm] + H2O [cytosol] → ADP [cytosol] + D-Carnitine [cytosol] + H+ [cytosol] + Phosphate [cytosol]. D-carnitine transport via ABC system (periplasm), encoded by k141_41_8. MetaNetX MNXR96902.
- D-Carnitine [cytosol] + L-Carnitine [periplasm] → D-Carnitine [periplasm] + L-Carnitine [cytosol]. L-carnitine/D-carnitine antiporter (periplasm), no gene assigned. MetaNetX MNXR96909.
- D-Carnitine [periplasm] + H+ [periplasm] → D-Carnitine [cytosol] + H+ [cytosol]. D-carnitine outward transport (H+ antiport), encoded by k141_27_25. MetaNetX MNXR96903.
- ATP [cytosol] + Chromate [periplasm] + H2O [cytosol] → ADP [cytosol] + Chromate [cytosol] + H+ [cytosol] + Phosphate [cytosol]. Chromate transport via ABC system (periplasm), encoded by k141_63_85 or (k141_42_41 and k141_63_85). MetaNetX MNXR96912.
- Chromate [cytosol] + H+ [periplasm] → Chromate [periplasm] + H+ [cytosol]. Chromate transport out via proton antiport (cytoplasm to periplasm), no gene assigned. MetaNetX MNXR96913.
- ATP [cytosol] + L-Cysteine [cytosol] + H2O [cytosol] → ADP [cytosol] + L-Cysteine [periplasm] + H+ [cytosol] + Phosphate [cytosol]. L-cysteine export via ABC system (cytoplasm to periplasm) (EC 3.6.3.21), encoded by k141_63_162 or (k141_25_2 and k141_63_162) or (k141_32_9 and k141_63_162). Rhea 29783, 29784; MetaNetX MNXR97026.
- ATP [cytosol] + L-Cysteine [periplasm] + H2O [cytosol] → ADP [cytosol] + L-Cysteine [cytosol] + H+ [cytosol] + Phosphate [cytosol]. L-cysteine uptake via ABC system (periplasm) (EC 3.6.3.21), encoded by (k141_16_42 and k141_16_44 and k141_16_45) or (k141_16_44 and k141_16_45 and k141_65_6). Rhea 29783, 29784; MetaNetX MNXR97025.
- D Arabinose [periplasm] + ATP [cytosol] + H2O [cytosol] → ADP [cytosol] + D Arabinose [cytosol] + H+ [cytosol] + Phosphate [cytosol]. D-arabinose transport via ABC system (periplasm), encoded by k141_46_55 or k141_46_58. MetaNetX MNXR95934.
- D Arabinose [cytosol] + H+ [periplasm] → D Arabinose [periplasm] + H+ [cytosol]. D-arabinose transport via proton antiport (periplasm), no gene assigned. MetaNetX MNXR97149.
- D Arabinose [periplasm] + H+ [periplasm] → D Arabinose [cytosol] + H+ [cytosol]. D-arabinose transport via proton symport (periplasm), encoded by k141_15_53. MetaNetX MNXR97148.
- ATP [cytosol] + Glycine betaine [periplasm] + H2O [cytosol] → ADP [cytosol] + Glycine betaine [cytosol] + H+ [cytosol] + Phosphate [cytosol]. Glycine betaine transport via ABC system (periplasm), encoded by k141_7_13. Rhea 32783, 32784; MetaNetX MNXR100314.
- Glycine betaine [cytosol] + H+ [periplasm] → Glycine betaine [periplasm] + H+ [cytosol]. Glycine betaine transport via proton antiport (periplasm), no gene assigned.
- Glycine betaine [periplasm] + H+ [periplasm] → Glycine betaine [cytosol] + H+ [cytosol]. Glycine betaine transport via proton symport (periplasm), encoded by k141_27_25. MetaNetX MNXR100315.
- Glycine [periplasm] + H+ [periplasm] → Glycine [cytosol] + H+ [cytosol]. Glycine transport in via proton symport (periplasm), encoded by k141_41_21. Rhea 28899, 28900; MetaNetX MNXR100368.
- Glycine [cytosol] ⇌ Glycine [periplasm]. Glycine transport via facillitated diffusion, encoded by k141_63_9.
- ATP [cytosol] + Reduced glutathione [cytosol] + H2O [cytosol] → ADP [cytosol] + Reduced glutathione [periplasm] + H+ [cytosol] + Phosphate [cytosol]. Glutathione export via ABC system (cytoplasm to periplasm), encoded by k141_32_9 or k141_63_162 or (k141_25_2 and k141_63_162) or (k141_32_9 and k141_63_162). Rhea 29787, 29788; MetaNetX MNXR100447.
- ATP [cytosol] + Reduced glutathione [periplasm] + H2O [cytosol] → ADP [cytosol] + Reduced glutathione [cytosol] + H+ [cytosol] + Phosphate [cytosol]. Reduced glutathione via ABC system (periplasm), encoded by (k141_11_72 and k141_11_73 and k141_42_67) or (k141_11_72 and k141_11_73 and k141_42_104 and k141_42_67). Rhea 29787, 29788; MetaNetX MNXR100448.
- ATP [cytosol] + H2O [cytosol] + L-Isoleucine [periplasm] → ADP [cytosol] + H+ [cytosol] + L-Isoleucine [cytosol] + Phosphate [cytosol]. L-isoleucine transport via ABC system (periplasm), encoded by (k141_16_43 and k141_27_15 and k141_27_17) or (k141_46_21 and k141_46_22 and k141_46_23 and k141_46_24). Rhea 29819, 29820; MetaNetX MNXR100821.
- H+ [periplasm] + L-Isoleucine [cytosol] → H+ [cytosol] + L-Isoleucine [periplasm]. L-isoleucine transport out via proton antiport (periplasm), encoded by k141_15_119.
- H+ [periplasm] + L-Isoleucine [periplasm] → H+ [cytosol] + L-Isoleucine [cytosol]. L-isoleucine reversible transport via proton symport (periplasm), encoded by k141_10_45. MetaNetX MNXR100822.
- ATP [cytosol] + H2O [cytosol] + L-Leucine [periplasm] → ADP [cytosol] + H+ [cytosol] + L-Leucine [cytosol] + Phosphate [cytosol]. L-leucine transport via ABC system (periplasm), encoded by (k141_16_43 and k141_27_15 and k141_27_17) or (k141_46_21 and k141_46_22 and k141_46_23 and k141_46_24). Rhea 29807, 29808; MetaNetX MNXR101054.
- H+ [periplasm] + L-Leucine [cytosol] → H+ [cytosol] + L-Leucine [periplasm]. L-leucine transport out via proton antiport (periplasm), encoded by k141_15_119.
- H+ [periplasm] + L-Leucine [periplasm] → H+ [cytosol] + L-Leucine [cytosol]. L-leucine reversible transport via proton symport (periplasm), encoded by k141_10_45. MetaNetX MNXR101055.
- ATP [cytosol] + H2O [cytosol] + L-Methionine [periplasm] → ADP [cytosol] + H+ [cytosol] + L-Methionine [cytosol] + Phosphate [cytosol]. L-methionine transport via ABC system (periplasm), encoded by (k141_47_10 and k141_47_9) or (k141_47_8 and k141_47_9) or (k141_16_43 and k141_27_15 and k141_27_17). Rhea 29779, 29780; MetaNetX MNXR101489.
- H+ [periplasm] + L-Methionine [cytosol] → H+ [cytosol] + L-Methionine [periplasm]. L-methionine tranport out via proton antiport (periplasm), encoded by k141_15_119.
- Manganese [cytosol] → Manganese [periplasm]. Manganese transport in via permease (no H+), encoded by k141_63_30.
- H+ [periplasm] + Manganese [periplasm] → H+ [cytosol] + Manganese [cytosol]. Manganese (Mn+2) transport in via proton symport (periplasm), encoded by k141_63_173 or k141_67_45. Rhea 29007, 29008; MetaNetX MNXR101681.
- ATP [cytosol] + H2O [cytosol] + Spermidine [periplasm] → ADP [cytosol] + H+ [cytosol] + Phosphate [cytosol] + Spermidine [cytosol]. Spermidine transport via ABC system (periplasm) (EC 3.6.3.31), encoded by k141_62_1 or k141_63_85 or (k141_42_41 and k141_63_85) or (k141_63_167 and k141_63_85). Rhea 29999, 30000; MetaNetX MNXR104494.
- H+ [periplasm] + Spermidine [cytosol] → H+ [cytosol] + Spermidine [periplasm]. Spermidine transport out via proton antiport (periplasm), no gene assigned. Rhea 28735, 28736; MetaNetX MNXR104497.
- ATP [cytosol] + H2O [cytosol] + L-Threonine [periplasm] → ADP [cytosol] + H+ [cytosol] + Phosphate [cytosol] + L-Threonine [cytosol]. L-threonine transport via ABC system (periplasm), encoded by k141_46_21 and k141_46_22 and k141_46_23 and k141_46_24. MetaNetX MNXR104849.
- H+ [periplasm] + L-Threonine [cytosol] → H+ [cytosol] + L-Threonine [periplasm]. L-threonine efflux transport via proton antiport (periplasm), encoded by k141_15_115. Rhea 28995, 28996; MetaNetX MNXR104851.
- ATP [cytosol] + H2O [cytosol] + L-Valine [periplasm] → ADP [cytosol] + H+ [cytosol] + Phosphate [cytosol] + L-Valine [cytosol]. L-valine transport via ABC system (periplasm), encoded by (k141_16_43 and k141_27_15 and k141_27_17) or (k141_46_21 and k141_46_22 and k141_46_23 and k141_46_24). Rhea 29803, 29804; MetaNetX MNXR105187.
- H+ [periplasm] + L-Valine [cytosol] → H+ [cytosol] + L-Valine [periplasm]. L-valine transport out via proton antiport (periplasm), encoded by k141_15_119.
- H+ [periplasm] + L-Valine [periplasm] → H+ [cytosol] + L-Valine [cytosol]. L-valine reversible transport via proton symport (periplasm), encoded by k141_10_45. MetaNetX MNXR105188.